One subsystem of AGORA 1.03 Spirosoma linguale DSM 74, a genome-scale metabolic model of Spirosoma linguale DSM 74: 8 reactions and 18 genes.

1. 2-dehydro-3-deoxygalactonokinase, EC 2.7.1.178, 2.7.1.58
   2-Dehydro-3-deoxy-D-galactonate + ATP => 2-Dehydro-3-deoxy-D-galactonate 6-phosphate + ADP + proton  (cytosol)
   Genes: g.1845.peg.3853

2. 2-dehydro-3-deoxy-6-phosphogalactonate aldolase, EC 4.1.2.21, 4.1.2.55
   2-Dehydro-3-deoxy-D-galactonate 6-phosphate <=> Glyceraldehyde 3-phosphate + pyruvate  (cytosol)
   Genes: g.1845.peg.5751

3. galactose-6-phosphate isomerase
   6-Phospho-D-galactose <=> D-Tagatose 6-phosphate  (cytosol)
   Genes: g.1845.peg.821

4. b-galactosidase, EC 3.2.1.108, 3.2.1.23
   Water + Lactose => D-Galactose + D-glucose  (cytosol)
   Genes: (g.1845.peg.5206 or g.1845.peg.1000 or g.1845.peg.3723 or g.1845.peg.2349 or g.1845.peg.4937 or g.1845.peg.1126 or g.1845.peg.5362 or g.1845.peg.7) or (g.1845.peg.1000 or g.1845.peg.5206 or g.1845.peg.1126 or g.1845.peg.7 or g.1845.peg.5362 or g.1845.peg.3723 or g.1845.peg.2349 or g.1845.peg.4937)

5. Galactokinase
   ATP + D-Galactose => ADP + (2R,3R,4S,5R,6R)-3,4,5-trihydroxy-6-(hydroxymethyl)oxan-2-yl phosphate + proton  (cytosol)
   Genes: g.1845.peg.2446

6. UDPglucose-Hexose-1-Phosphate Uridylyltransferase, EC 2.7.7.12
   (2R,3R,4S,5R,6R)-3,4,5-trihydroxy-6-(hydroxymethyl)oxan-2-yl phosphate + UDPglucose <=> D-Glucose 1-phosphate + UDP-D-galactose(2-)  (cytosol)

7. UTP-Glucose-1-Phosphate Uridylyltransferase
   D-Glucose 1-phosphate + proton + UTP <=> Diphosphate + UDPglucose  (cytosol)
   Genes: g.1845.peg.1381 or g.1845.peg.3141

8. UDPglucose 4-Epimerase, EC 5.1.3.2
   UDPglucose <=> UDP-D-galactose(2-)  (cytosol)
   Genes: g.1845.peg.5766 or g.1845.peg.3312 or g.1845.peg.5930 or g.1845.peg.3893

Subsystem: Galactose metabolism